Glycolysis / Gluconeogenesis in Enterococcus faecalis V583
Subsystem of 226185.9 (emmamglass/PATHGENN), a genome-scale metabolic model of Enterococcus faecalis V583. It holds 32 reactions and 60 genes.
The model file names no subsystems; reactions are grouped by the subsystem or pathway that their identifiers have in BiGG, VMH, KEGG or MetaCyc, so a group may be only a fragment of its pathway.
The model names genes by KEGG entries, such as ans:ArsFIN_35550. These are probably homologs, not this organism's own genes.

- 3-Phosphoglycerate <=> 2-Phospho-D-glycerate in the cytosol. 2-Phospho-D-glycerate 2,3-phosphomutase (EC 5.4.2.1, 5.4.2.11, 5.4.2.12), encoded by ans:ArsFIN_35550 or efa:EF0195.
- 2-Phospho-D-glycerate <=> H2O + Phosphoenolpyruvate in the cytosol. 14-3-2-protein (EC 4.2.1.11), encoded by efa:EF1961.
- ADP + Phosphoenolpyruvate + H+ <=> ATP + Pyruvate in the cytosol. ATP:pyruvate 2-O-phosphotransferase (EC 2.7.1.40), encoded by efa:EF1046.
- Pyruvate + TPP + H+ => 2-Hydroxyethyl-ThPP + CO2 in the cytosol. pyruvate dehydrogenase E1 component alpha subunit (EC 1.2.4.1, 2.2.1.6, 4.1.1.1), encoded by efa:EF1354 or efa:EF1213 or efa:EF1353.
- Lipoamide + 2-Hydroxyethyl-ThPP <=> TPP + S-Acetyldihydrolipoamide in the cytosol. 2-(alpha-Hydroxyethyl)thiamine diphosphate:lipoamide (EC 1.2.4.1), encoded by efa:EF1354 or efa:EF1353.
- Acetyl-CoA + Dihydrolipoamide <=> CoA + S-Acetyldihydrolipoamide in the cytosol. DIHYDLIPACETRANS-RXN (EC 2.3.1.12), encoded by efa:EF1355.
- L-Lactate + NAD <=> NADH + Pyruvate + H+ in the cytosol. (S)-Lactate:NAD+ oxidoreductase (EC 1.1.1.27), encoded by efa:EF0255 or efa:EF0641.
- CoA + Pyruvate + 2 Oxidizedferredoxin <=> CO2 + Acetyl-CoA + H+ + 2 Reducedferredoxin in the cytosol. pyruvate synthase (EC 1.2.7.-, 1.2.7.1), encoded by efa:EF2158 or efa:EF2559.
- Oxaloacetate + GTP <=> CO2 + GDP + Phosphoenolpyruvate in the cytosol. Gtp:Oxaloacetate Carboxy-Lyase (Adding Gtp;Phosphoenolpyruvate-Forming) (EC 4.1.1.32), encoded by tbz:BK011_03200.
- ALPHA-D-GLUCOSE + ATP <=> 6-O-phosphonato-alpha-D-glucopyranose + ADP + H+ in the cytosol. ATP:alpha-D-glucose 6-phosphotransferase (EC 2.7.1.1, 2.7.1.2), encoded by ptx:ABW99_20025 or tsh:Tsac_1630 or bub:BW23_781 or pts:CUJ90_03820 or aon:DEH84_11885 or rgu:A4W93_04245 or ljo:LJ_0195 or efa:EF2788 or masw:AM586_23275 or myl:C3E77_01360.
- Protein N-pros-phosphohistidine + ALPHA-D-GLUCOSE <=> Protein histidine + 6-O-phosphonato-alpha-D-glucopyranose in the cytosol. Protein-N(pai)-phosphohistidine:sugar N(pai)-phosphotransferase (EC 2.7.1.69), encoded by efa:EF0028 or efa:EF2438 or efl:EF62_0908 or efl:EF62_0909.
- Salicin + Protein N-pros-phosphohistidine <=> Salicin-6P + Protein histidine in the cytosol. Protein-N(pai)-phosphohistidine:sugar N(pai)-phosphotransferase (EC 2.7.1.69), encoded by efa:EF2438 or efl:EF62_0909.
- Salicin-6P + H2O <=> Saligenin + beta-D-Glucose 6-phosphate in the cytosol. Salicin 6-phosphate glucohydrolase (EC 3.2.1.86), encoded by efa:EF1020 or efa:EF1411 or efa:EF0291 or efa:EF2597 or efa:EF1243 or efa:EF1606 or efa:EF0271 or efa:EF0272.
- beta-D-Glucose + ATP <=> beta-D-Glucose 6-phosphate + ADP + H+ in the cytosol. Glucokinase (EC 2.7.1.1, 2.7.1.2), encoded by ptx:ABW99_20025 or tsh:Tsac_1630 or bub:BW23_781 or pts:CUJ90_03820 or aon:DEH84_11885 or rgu:A4W93_04245 or ljo:LJ_0195 or efa:EF2788 or masw:AM586_23275 or myl:C3E77_01360.
- Arbutin-6P + H2O <=> Quinol + beta-D-Glucose 6-phosphate in the cytosol. Arbutin 6-phosphate glucohydrolase (EC 3.2.1.86), encoded by efa:EF1020 or efa:EF1411 or efa:EF0291 or efa:EF2597 or efa:EF1243 or efa:EF1606 or efa:EF0271 or efa:EF0272.
- D-glucose-6-phosphate <=> beta-D-Glucose 6-phosphate in the cytosol. Glucose-6-Phosphate Isomerase (EC 5.1.3.15, 5.3.1.9), encoded by efa:EF1416 or eri:EEI45_01100.
- beta-D-Glucose 6-phosphate <=> D-fructose-6-phosphate in the cytosol. Glucose-6-Phosphate Isomerase (EC 5.3.1.9), encoded by efa:EF1416 or eri:EEI45_01100.
- Ursin + Protein N-pros-phosphohistidine <=> Arbutin-6P + Protein histidine in the cytosol. Protein-N(pai)-phosphohistidine:sugar N(pai)-phosphotransferase (EC 2.7.1.69), encoded by efa:EF2438 or efl:EF62_0909.
- 6-O-phosphonato-alpha-D-glucopyranose <=> 6-O-phosphonato-beta-D-fructofuranose in the cytosol. RXN-6182 (EC 5.3.1.9), encoded by efa:EF1416 or eri:EEI45_01100.
- ATP + 6-O-phosphonato-beta-D-fructofuranose <=> ADP + H+ + 1,6-di-O-phosphonato-beta-D-fructofuranose in the cytosol. 6-phosphofructokinase (EC 2.7.1.11), encoded by efa:EF1045.
- 1,6-di-O-phosphonato-beta-D-fructofuranose <=> Glycerone-phosphate + Glyceraldehyde3-phosphate in the cytosol. 1,6-Diphosphofructose aldolase (EC 4.1.2.13), encoded by efa:EF1167.
- Glyceraldehyde3-phosphate <=> Glycerone-phosphate in the cytosol. Triosephosphate Isomerase (EC 5.3.1.1), encoded by efa:EF1962.
- Glyceraldehyde3-phosphate + NAD + Phosphate <=> NADH + H+ + 1,3-Bisphospho-D-glycerate in the cytosol. 3-phosphoglyceraldehyde dehydrogenase (EC 1.2.1.12, 1.2.1.59), encoded by efa:EF1964 or efa:EF1526.
- ATP + 3-Phosphoglycerate <=> 1,3-Bisphospho-D-glycerate + ADP in the cytosol. 3-PGK (EC 2.7.2.3), encoded by efa:EF1963 or dsd:GD606_04755.
- H2O + 1,6-di-O-phosphonato-beta-D-fructofuranose <=> Phosphate + 6-O-phosphonato-beta-D-fructofuranose in the cytosol. D-fructose 1,6-diphosphatase (EC 3.1.3.11), encoded by efa:EF1503.
- Ethanol + NAD <=> Acetaldehyde + NADH + H+ in the cytosol. ALCOHOL-DEHYDROG-RXN (EC 1.1.1.1, 1.1.1.71), encoded by efa:EF1826 or btw:BF38_4662 or efl:EF62_1273 or efa:EF0111.
- H2O + NAD + Acetaldehyde <=> NADH + Acetate + 2 H+ in the cytosol. Aldehyde Dehydrogenase, Putative (Aldh) (EC 1.2.1.3, 1.2.1.5), encoded by sld:T261_0279 or efi:OG1RF_10198.
- ATP + CoA + Acetate => PPi + AMP + Acetyl-CoA + H+ in the cytosol. Acetyl-Coa Synthetase (EC 6.2.1.1), encoded by llm:llmg_0627 or msv:Mesil_1587.
- Dihydrolipoamide-E + NAD <=> Enzyme N6-(lipoyl)lysine + NADH + H+ in the cytosol. Enzyme N6-(Dihydrolipoyl)Lysine:Nad+ Oxidoreductase; Dihydrolipoyl Dehydrogenase (EC 1.8.1.4), encoded by efa:EF1661 or efa:EF1356.
- D-Glucose <=> beta-D-Glucose in the cytosol. Aldose 1-epimerase (EC 5.1.3.3), encoded by efa:EF0955 or synp:Syn7502_02178 or efa:EF1068.
- Glucose-1-phosphate <=> D-glucose-6-phosphate in the cytosol. Phosphoglucomutase (EC 5.4.2.2, 5.4.2.5), encoded by efa:EF2425 or salx:SALLE_v1c03860.
- Oxaloacetate + ITP => CO2 + Phosphoenolpyruvate + IDP in the cytosol. Itp:Oxaloacetate Carboxy-Lyase (Adding Itp; Phosphoenolpyruvate-Forming) (EC 4.1.1.32), encoded by tbz:BK011_03200.

Genes: ans:ArsFIN_35550, efa:EF0195, ptx:ABW99_20025, tsh:Tsac_1630, bub:BW23_781, pts:CUJ90_03820, aon:DEH84_11885, rgu:A4W93_04245, ljo:LJ_0195, efa:EF2788, masw:AM586_23275, myl:C3E77_01360, efa:EF0028, efa:EF2438, efl:EF62_0908, efl:EF62_0909, efa:EF1826, btw:BF38_4662, efl:EF62_1273, efa:EF0111, efa:EF1963, dsd:GD606_04755, efa:EF1020, efa:EF1411, efa:EF0291, efa:EF2597, efa:EF1243, efa:EF1606, efa:EF0271, efa:EF0272, efa:EF1046, efa:EF1964, efa:EF1526, efa:EF1354, efa:EF1213, efa:EF1353, efa:EF1661, efa:EF1356, efa:EF1355, efa:EF1961, efa:EF0255, efa:EF0641, efa:EF1416, eri:EEI45_01100, efa:EF0955, synp:Syn7502_02178, efa:EF1068, efa:EF2425, salx:SALLE_v1c03860, efa:EF1962, llm:llmg_0627, msv:Mesil_1587, sld:T261_0279, efi:OG1RF_10198, tbz:BK011_03200, efa:EF1167, efa:EF1045, efa:EF2158, efa:EF2559, efa:EF1503